One subsystem of Gut microbiome atlas model msp_0101, a genome-scale metabolic model of Bacteroides sp. CAG:875 & sp. 2789STDY5834845 (metagenomic species pangenome msp_0101): 5 reactions.
The model file names no subsystems; reactions are grouped by the subsystem or pathway that their identifiers have in BiGG, VMH, KEGG or MetaCyc, so a group may be only a fragment of its pathway.

- H2O + 3-phosphoadenylylsulfate => Phosphate + H+ + APS in the cytosol. 3'-Phospho-5'-adenylyl sulfate 3'(2')-phosphohydrolase (EC 3.1.3.7), no gene assigned.
- H2O + O2 + S => H+ + Sulfite in the cytosol. Sulfur:oxygen oxidoreductase (EC 1.13.11.18), no gene assigned.
- 3 NADPH + 4 H+ + Sulfite => 3 H2O + 3 NADP + H2S in the cytosol. hydrogen-sulfide:NADP+ oxidoreductase (EC 1.8.1.2, 1.8.2.2), no gene assigned.
- Sulfite + Thiocyanate => HCN + H2S2O3 in the cytosol. thiosulfate:cyanide sulfurtranserase (EC 2.8.1.1), no gene assigned.
- O2 + FMNH2 + Alkanesulfonate => H2O + FMN + Sulfite + RCHO in the cytosol. alkanesulfonate, reduced-FMN:oxygen oxidoreductase (EC 1.14.14.5), no gene assigned.

Subsystem: Sulfur metabolism